Lactobacillus rhamnosus strain 186_LRHA (Tjmoutinho/Lactobacillus): Histidine metabolism
Organism: Lacticaseibacillus rhamnosus
15 reactions and 15 genes.
The model file names no subsystems; reactions are grouped by the subsystem or pathway that their identifiers have in BiGG, VMH, KEGG or MetaCyc, so a group may be only a fragment of its pathway.

1. 5-Amino-2-oxopentanoate:2-oxoglutarate aminotransferase (rxn02320_c), EC 2.6.1.9
   2-Oxoglutarate + L-histidinol-phosphate <-> L-Glutamate + imidazole acetol-phosphate  (cytosol)
   Genes: 47715__SBML_DOTeSBML_DOT__peg_._318 or 47715__SBML_DOTeSBML_DOT__peg_._329

2. N-Formyl-L-glutamate amidohydrolase (rxn00375_c), EC 3.5.1.68
   H2O + N-Formyl-L-glutamate <-> L-Glutamate + Formate  (cytosol)
   Genes: 47715__SBML_DOTeSBML_DOT__peg_._2884

3. N-Formimino-L-glutamate formiminohydrolase (rxn01639_c), EC 3.5.3.8
   L-Glutamate + Formamide -> H2O + N-Formimino-L-glutamate  (cytosol)
   Genes: 47715__SBML_DOTeSBML_DOT__peg_._1800

4. 5-Formiminotetrahydrofolate:L-glutamate N-formiminotransferase (rxn01641_c), EC 2.1.2.5
   L-Glutamate + 5-Formiminotetrahydrofolate <-> Tetrahydrofolate + N-Formimino-L-glutamate  (cytosol)
   Genes: 47715__SBML_DOTeSBML_DOT__peg_._2809

5. N-Formyl-L-aspartate amidohydrolase (rxn00376_c), EC 3.5.1.15, 3.5.1.8
   H2O + N-Formyl-L-aspartate <-> L-Aspartate + Formate  (cytosol)
   Genes: 47715__SBML_DOTeSBML_DOT__peg_._1843

6. 1-(5-phospho-D-ribosyl)-ATP:diphosphate phospho-alpha-D-ribosyl-transferase (rxn00789_c), EC 2.4.2.17
   ATP + PRPP -> PPi + H+ + Phosphoribosyl-ATP  (cytosol)
   Genes: 47715__SBML_DOTeSBML_DOT__peg_._328

7. Phosphoribosyl-ATP pyrophosphohydrolase (rxn02834_c), EC 3.6.1.31
   H2O + Phosphoribosyl-ATP -> PPi + 2 H+ + Phosphoribosyl-AMP  (cytosol)
   Genes: (47715__SBML_DOTeSBML_DOT__peg_._319 or 47715__SBML_DOTeSBML_DOT__peg_._320) and 47715__SBML_DOTeSBML_DOT__peg_._320

8. 1-(5-phospho-D-ribosyl)-AMP 1,6-hydrolase (rxn02835_c), EC 3.5.4.19
   H2O + Phosphoribosyl-AMP <-> phosphoribosylformiminoaicar-phosphate  (cytosol)
   Genes: (47715__SBML_DOTeSBML_DOT__peg_._319 or 47715__SBML_DOTeSBML_DOT__peg_._320) and 47715__SBML_DOTeSBML_DOT__peg_._320

9. N-(5'-Phospho-D-ribosylformimino)-5-amino-1- (5''-phospho-D-ribosyl)-4-imidazolecarboxamide ketol-isomerase (rxn03175_c), EC 5.3.1.16
   H+ + phosphoribosylformiminoaicar-phosphate <-> phosphoribulosylformimino-AICAR-phosphate  (cytosol)
   Genes: 47715__SBML_DOTeSBML_DOT__peg_._322

10. Imidazole-glycerol-3-phosphate synthase (rxn03135_c), EC 2.4.2.-, 4.1.3.-, 4.3.2.10
   L-Glutamine + phosphoribulosylformimino-AICAR-phosphate -> L-Glutamate + 2 H+ + D-erythro-imidazol-glycerol-phosphate + AICAR  (cytosol)
   Genes: 47715__SBML_DOTeSBML_DOT__peg_._321

11. D-erythro-1-(Imidazol-4-yl)glycerol 3-phosphate hydro-lyase (rxn02473_c), EC 4.2.1.19
   D-erythro-imidazol-glycerol-phosphate -> H2O + imidazole acetol-phosphate  (cytosol)
   Genes: 47715__SBML_DOTeSBML_DOT__peg_._324

12. L-Histidinol-phosphate phosphohydrolase (rxn02160_c), EC 3.1.3.15
   H2O + L-histidinol-phosphate -> Phosphate + L-Histidinol  (cytosol)
   Genes: 47715__SBML_DOTeSBML_DOT__peg_._1126

13. L-Histidinol:NAD+ oxidoreductase (rxn02159_c), EC 1.1.1.23
   NAD + L-Histidinol <-> NADH + H+ + L-Histidinal  (cytosol)
   Genes: 47715__SBML_DOTeSBML_DOT__peg_._326 or 47715__SBML_DOTeSBML_DOT__peg_._326

14. L-Histidinal:NAD+ oxidoreductase (rxn00863_c), EC 1.1.1.23
   H2O + NAD + L-Histidinal -> NADH + 2 H+ + L-Histidine  (cytosol)
   Genes: 47715__SBML_DOTeSBML_DOT__peg_._326 or 47715__SBML_DOTeSBML_DOT__peg_._326

15. beta-Alanyl-N(pai)-methyl-L-histidine hydrolase (rxn02353_c), EC 3.4.13.20, 3.4.13.5
   H2O + Anserine <-> beta-Alanine + 1-Methylhistidine  (cytosol)
   Genes: 47715__SBML_DOTeSBML_DOT__peg_._462